76859.52 (emmamglass/PATHGENN): Pentose and glucuronate interconversions
Organism: Fusobacterium animalis
5 reactions and 6 genes.
The model file names no subsystems; reactions are grouped by the subsystem or pathway that their identifiers have in BiGG, VMH, KEGG or MetaCyc, so a group may be only a fragment of its pathway.
Identifiers like fus:HMPREF0409_00162 are KEGG genes, often of other species, which seem to stand in for this genome's matching genes.

reaction | equation | compartment | EC | gene rule | PMID
2,5-dioxopentanoate:NADP+ 5-oxidoreductase | 2,5-Dioxopentanoate + NADP + H2O <=> NADPH + 2-Oxoglutarate + 2 H+ | cytosol | 1.2.1.26, 1.2.1.3 | fus:HMPREF0409_00162 | -
D-Altronate Hydro-Lyase (2-Dehydro-3-Deoxy-D-Gluconate-Forming) | D-Altronate => 2-keto-3-deoxygluconate + H2O | cytosol | 4.2.1.7 | fmo:C4N19_05845 or fva:FV113G1_00880 | -
2-Dehydro-3-deoxy-D-gluconate:NAD+ 5-oxidoreductase | NAD + 2-keto-3-deoxygluconate <=> 2,5-Diketo-3-deoxy-D-gluconate + NADH + H+ | cytosol | 1.1.1.125, 1.1.1.127 | fnc:HMPREF0946_01351 | -
2-Dehydro-3-Deoxy-D-Pentonate Glycolaldehyde-Lyase (Pyruvate-Forming) | 2-Dehydro-3-deoxy-D-xylonate <=> Pyruvate + Glycolaldehyde | cytosol | 4.1.2.28 | fmo:C4N19_05855 | -
GALU | UTP + Glucose-1-phosphate <=> PPi + UDP-glucose | cytosol | 2.7.7.9 | fus:HMPREF0409_00967 | -